Cardiolipin Biosynthesis CL(8:0/i-14:0/i-15:0/20:0) (SMP0387356)

Organism: Homo sapiens
Category: Metabolite Pathway / Metabolic

Summary:
Cardiolipin (CL) is an important component of the inner mitochondrial membrane where it constitutes about 20% of the total lipid composition. It is essential for the optimal function of numerous enzymes that are involved in mitochondrial energy metabolism (Wikipedia). Cardiolipin biosynthesis occurs mainly in the mitochondria, but there also exists an alternative synthesis route for CDP-diacylglycerol that takes place in the endoplasmic reticulum. This second route may supplement this pathway. All membrane-localized enzymes are coloured dark green in the image. First, dihydroxyacetone phosphate (or glycerone phosphate) from glycolysis is used by the cytosolic enzyme glycerol-3-phosphate dehydrogenase [NAD(+)] to synthesize sn-glycerol 3-phosphate. Second, the mitochondrial outer membrane enzyme glycerol-3-phosphate acyltransferase esterifies an acyl-group to the sn-1 position of sn-glycerol 3-phosphate to form 1-acyl-sn-glycerol 3-phosphate (lysophosphatidic acid or LPA). Third, the enzyme 1-acyl-sn-glycerol-3-phosphate acyltransferase converts LPA into phosphatidic acid (PA or 1,2-diacyl-sn-glycerol 3-phosphate) by esterifying an acyl-group to the sn-2 position of the glycerol backbone. PA is then transferred to the inner mitochondrial membrane to continue cardiolipin synthesis. Fourth, magnesium-dependent phosphatidate cytidylyltransferase catalyzes the conversion of PA into CDP-diacylglycerol. Fifth, CDP-diacylglycerol--glycerol-3-phosphate 3-phosphatidyltransferase synthesizes phosphatidylglycerophosphate (PGP). Sixth, phosphatidylglycerophosphatase and protein-tyrosine phosphatase dephosphorylates PGP to form phosphatidylglycerol (PG). Last, cardiolipin synthase catalyzes the synthesis of cardiolipin by transferring a phosphatidyl group from a second CDP-diacylglycerol to PG. It requires a divalent metal cation cofactor.

Reactions among these elements:
1. Dihydroxyacetone phosphate + NADH => Glycerol 3-phosphate + NAD; catalysed by Glycerol-3-phosphate dehydrogenase [NAD(+)], cytoplasmic (GPD1)
2. Octanoyl-CoA + Glycerol 3-phosphate => Coenzyme A + LysoPA(8:0/0:0); catalysed by Glycerol-3-phosphate acyltransferase (GPAM)
3. LysoPA(8:0/0:0) + Isotetradecanoyl-CoA => Coenzyme A + PA(8:0/i-14:0); catalysed by 1-Acyl-sn-glycerol-3-phosphate acyltransferase epsilon

Proteins:
Glycerol-3-phosphate dehydrogenase [NAD(+)], cytoplasmic (GPD1, P21695); 1-Acyl-sn-glycerol-3-phosphate acyltransferase epsilon (AGPAT5, Q9NUQ2); Phosphatidate cytidylyltransferase 2 (CDS2, O95674); CDP-diacylglycerol--glycerol-3-phosphate 3-phosphatidyltransferase, mitochondrial (PGS1, Q32NB8); Phosphatidylglycerophosphatase and protein-tyrosine phosphatase 1 (PTPMT1, Q8WUK0); Cardiolipin synthase (CRLS1, Q9UJA2); Glycerol-3-phosphate acyltransferase

Genes in the diagram:
GPAM

Metabolites:
Coenzyme A; Cytidine monophosphate; Cytidine triphosphate; Dihydroxyacetone phosphate; Glycerol 3-phosphate; Hydrogen Ion; Isotetradecanoyl-CoA; LysoPA(8:0/0:0); NAD; NADH; Octanoyl-CoA; PA(8:0/i-14:0); PG(16:0/16:0); Phosphate; Pyrophosphate; Water

References:
PMID 16678169, PMID 21173190, PMID 22409430, PMID 18238778, PMID 24549054, PMID 7772607, PMID 14702039, PMID 17974005